# Pyruvate metabolism - Sulfitobacter sp. LC.270.F.C4
KEGG pathway slcz00620
Organism: Sulfitobacter sp. LC.270.F.C4 (Prokaryotes > Bacteria > Alphaproteobacteria > Sulfitobacter)
Genes are placed on KEGG's reference pathway by orthology. The organism may not use every step.
Only part of this genome's gene assignments is listed here.
Class: Metabolism > Carbohydrate metabolism

[Reactions]
  Pyruvate + Thiamin diphosphate => 2-(alpha-Hydroxyethyl)thiamine diphosphate. Pyruvate + Thiamin diphosphate <=> 2-(alpha-Hydroxyethyl)thiamine diphosphate + CO2 (R00014, EC 1.2.4.1). Catalysed by pyruvate dehydrogenase E1 component subunit alpha: pdhA (R1T45_15000).
  2-(alpha-Hydroxyethyl)thiamine diphosphate + Enzyme N6-(lipoyl)lysine <=> [Dihydrolipoyllysine-residue acetyltransferase] S-acetyldihydrolipoyllysine + Thiamin diphosphate (R03270, EC 1.2.4.1). Catalysed by pyruvate dehydrogenase E1 component subunit alpha: pdhA.
  Enzyme N6-(dihydrolipoyl)lysine <=> Enzyme N6-(lipoyl)lysine. Enzyme N6-(dihydrolipoyl)lysine + NAD+ <=> Enzyme N6-(lipoyl)lysine + NADH + H+ (R07618, EC 1.8.1.4). Catalysed by dihydrolipoyl dehydrogenase: lpdA (R1T45_14930), lpdA (R1T45_18160).
  Oxaloacetate <=> (S)-Malate. (S)-Malate + NAD+ <=> Oxaloacetate + NADH + H+ (R00342, EC 1.1.1.37). Catalysed by malate dehydrogenase: mdh (R1T45_18075).
  Phosphoenolpyruvate => Pyruvate. ATP + Pyruvate <=> ADP + Phosphoenolpyruvate (R00200, EC 2.7.1.40). Catalysed by pyruvate kinase: pyk (R1T45_04315).
  Pyruvate => Oxaloacetate. ATP + Pyruvate + HCO3- <=> ADP + Orthophosphate + Oxaloacetate (R00344, EC 6.4.1.1). Catalysed by pyruvate carboxylase: R1T45_11210.
  Acetyl-CoA => Malonyl-CoA. ATP + Acetyl-CoA + HCO3- <=> ADP + Orthophosphate + Malonyl-CoA (R00742, EC 6.4.1.2). Catalysed by acetyl-CoA carboxylase, biotin carboxylase subunit: accC (R1T45_15300); acetyl-CoA carboxylase carboxyl transferase subunit beta: accD (R1T45_04725).
  Phosphoenolpyruvate => Pyruvate. Nucleoside triphosphate + Pyruvate <=> NDP + Phosphoenolpyruvate (R02320, EC 2.7.1.40). Catalysed by pyruvate kinase: pyk.
  (S)-Malate <=> Fumarate. (S)-Malate <=> Fumarate + H2O (R01082, EC 4.2.1.2). Catalysed by fumarate hydratase, class II: fumC (R1T45_13875).
